One subsystem of 1461580.3 (emmamglass/ProbioticsAndWomensHealth), a genome-scale metabolic model of Neobacillus jeddahensis: 9 reactions and 33 genes.
The model file names no subsystems; reactions are grouped by the subsystem or pathway that their identifiers have in BiGG, VMH, KEGG or MetaCyc, so a group may be only a fragment of its pathway.
Gene identifiers with a prefix, such as gst:HW35_03465, appear to be sequence matches in KEGG and can belong to other species.

- Selenite + 3 NADPH + 4 H+ ⇌ Selenide + 3 H2O + 3 NADP in the cytosol. Hydrogen selenide:NADP+ oxidoreductase (EC 1.8.1.-, 1.8.1.9), encoded by gst:HW35_03465 or cte:CT1512 or taci:TDSAC_0959 or nmk:CHR53_22180 or sphz:E3D81_00260 or mmc:Mmcs_5310 or msp:Mspyr1_52030 or naf:GQ61_07395 or nmk:CHR53_22410 or nmk:CHR53_23175 or mare:EJ994_15765.
- H2O + ATP + Selenide ⇌ Selenophosphate + Phosphate + AMP + H+ in the cytosol. Selenide,Water Dikinase (EC 2.7.9.3), encoded by gst:HW35_00925 or pcay:FRD00_24015.
- L-Seryl-tRNA(Sec) + Selenophosphate ⇌ L-Selenocysteinyl-tRNA(Sec) + Phosphate + 2 H+ in the cytosol. Selenocysteine synthase (EC 2.9.1.1), encoded by bcl:ABC1413 or gst:HW35_00940.
- Methylselenic acid + 2 NADPH + 3 H+ ⇌ Methaneselenol + 2 H2O + 2 NADP in the cytosol. methaneselenol:NADP+ oxidoreductase (EC 1.8.1.9), encoded by gst:HW35_03465 or cte:CT1512 or taci:TDSAC_0959 or nmk:CHR53_22180 or sphz:E3D81_00260 or mmc:Mmcs_5310 or msp:Mspyr1_52030 or naf:GQ61_07395 or nmk:CHR53_22410 or nmk:CHR53_23175 or mare:EJ994_15765.
- Selenomethionine + H2O ⇌ Methaneselenol + NH3 + 2-Oxobutyrate in the cytosol. Selenomethionine methanethiol-lyase (deaminating) (EC 4.4.1.1, 4.4.1.11), encoded by cbi:CLJ_B0032 or ppun:PP4_08180.
- Selenate + ATP ⇌ Adenylylselenate + PPi in the cytosol. ATP:selenate adenylyltransferase (EC 2.7.7.4), encoded by smiz:4412673_02152 or gur:Gura_3828 or fer:FNB15_04195 or rpc:RPC_4017 or nmk:CHR53_11685 or pmob:HG718_01310 or siw:GH266_22315 or oca:OCAR_7391.
- O-Phosphorylhomoserine + Selenocysteine ⇌ Selenocystathionine + Phosphate in the cytosol. O-phosphorylhomoserine phosphate-lyase (adding selenocysteine) (EC 2.5.1.48), encoded by nmk:CHR53_22360 or bmeg:BG04_5937.
- H2O + Selenocystathionine ⇌ NH3 + Pyruvate + Selenohomocysteine in the cytosol. Selenocystathionine L-homocysteine-lyase (deaminating) (EC 4.4.1.8), encoded by pana:BBH88_05635 or bag:Bcoa_0682 or fno:Fnod_0217.
- 5-Methyltetrahydropteroyltri-L-glutamate + Selenohomocysteine ⇌ Tetrahydropteroyltri-L-glutamate + Selenomethionine in the cytosol. 5-methyltetrahydropteroyltri-L-glutamate:L-selenohomocysteine Se-methyltransferase (EC 2.1.1.13, 2.1.1.14), encoded by daa:AKL17_2636 or beo:BEH_02330 or gst:HW35_06670.

Genes: gst:HW35_03465, cte:CT1512, taci:TDSAC_0959, nmk:CHR53_22180, sphz:E3D81_00260, mmc:Mmcs_5310, msp:Mspyr1_52030, naf:GQ61_07395, nmk:CHR53_22410, nmk:CHR53_23175, mare:EJ994_15765, smiz:4412673_02152, gur:Gura_3828, fer:FNB15_04195, rpc:RPC_4017, nmk:CHR53_11685, pmob:HG718_01310, siw:GH266_22315, oca:OCAR_7391, gst:HW35_00925, pcay:FRD00_24015, nmk:CHR53_22360, bmeg:BG04_5937, cbi:CLJ_B0032, ppun:PP4_08180, daa:AKL17_2636, beo:BEH_02330, gst:HW35_06670, pana:BBH88_05635, bag:Bcoa_0682, fno:Fnod_0217, bcl:ABC1413, gst:HW35_00940

Subsystem: Selenocompound metabolism